One subsystem of AGORA 1.03 Bacteroides sp. 3_2_5, a genome-scale metabolic model of Bacteroides sp. 3_2_5: 3 reactions and 1 gene.

1. 7-alpha-hydroxysteroid dehydrogenase
   Cholate + Nicotinamide adenine dinucleotide <-> 3alpha,12alpha-Dihydroxy-7-oxo-5beta-cholanate + proton + Nicotinamide adenine dinucleotide - reduced  (cytosol)
   Genes: 457392.3.peg.2791

2. 7-alpha hydroxysteroid dehydrogenase, NAD+ dependent, cholate specific
   Cholate [extracellular space] + Nicotinamide adenine dinucleotide [cytosol] <-> 3alpha,12alpha-Dihydroxy-7-oxo-5beta-cholanate [extracellular space] + proton [cytosol] + Nicotinamide adenine dinucleotide - reduced [cytosol]
   Genes: 457392.3.peg.2791

3. 7-alpha hydroxysteroid dehydrogenase, NAD+ dependent, chenodeoxycholate specific
   chenodeoxycholate [extracellular space] + Nicotinamide adenine dinucleotide [cytosol] <-> 7-Dehydrochenodeoxycholate [extracellular space] + proton [cytosol] + Nicotinamide adenine dinucleotide - reduced [cytosol]
   Genes: 457392.3.peg.2791

Subsystem: Bile acid metabolism